Transport in Limosilactobacillus reuteri subsp. murium
Subsystem of Lactobacillus reuteri lpuph (Tjmoutinho/Lactobacillus), a genome-scale metabolic model of Limosilactobacillus reuteri subsp. murium. It holds 88 reactions and 57 genes.
The model file names no subsystems; reactions are grouped by the subsystem or pathway that their identifiers have in BiGG, VMH, KEGG or MetaCyc, so a group may be only a fragment of its pathway.

1. Urea transport via facilitate diffusion (rxn05667_c)
   Urea [extracellular] ⇌ Urea [cytosol]
   Genes: 863368_._3_._peg_._1178

2. hydrogenase (ubiquinone-8: 2 protons) (rxn10118_c), EC 1.18.99.1
   2 H+ [cytosol] + H2 [cytosol] + Ubiquinone-8 [cytosol] → 2 H+ [extracellular] + Ubiquinol-8 [cytosol]
   Genes: 863368_._3_._peg_._275

3. L-methionine R-oxide transport via ABC system (rxn05614_c)
   H2O [cytosol] + ATP [cytosol] + L-methionine R-oxide [extracellular] → ADP [cytosol] + Phosphate [cytosol] + H+ [cytosol] + L-methionine R-oxide [cytosol]
   Genes: (863368_._3_._peg_._1192 or 863368_._3_._peg_._1927 or 863368_._3_._peg_._397) and 863368_._3_._peg_._135

4. Lead (Pb+2) ABC transporter (rxn10344_c)
   H2O [cytosol] + ATP [cytosol] + Pb [cytosol] → ADP [cytosol] + Phosphate [cytosol] + H+ [cytosol] + Pb [extracellular]
   Genes: 863368_._3_._peg_._123 or 863368_._3_._peg_._1480 or 863368_._3_._peg_._388

5. glycine transport in/out via proton symport (rxn05582_c), EC 2.A.3.1.-
   Glycine [extracellular] + H+ [extracellular] ⇌ Glycine [cytosol] + H+ [cytosol]
   Genes: 863368_._3_._peg_._1404 or 863368_._3_._peg_._602

6. salicin transport via PEP:Pyr PTS (rxn05647_c)
   Phosphoenolpyruvate [cytosol] + Salicin [extracellular] ⇌ Pyruvate [cytosol] + Salicin-6P [cytosol]
   Genes: 863368_._3_._peg_._1515 or 863368_._3_._peg_._1890

7. D-glucosamine transport via PEP:Pyr PTS (rxn05569_c)
   Phosphoenolpyruvate [cytosol] + GLUM [extracellular] ⇌ Pyruvate [cytosol] + D-Glucosamine phosphate [cytosol]
   Genes: 863368_._3_._peg_._1515 or 863368_._3_._peg_._1890

8. D-fructose transport via PEP:Pyr PTS (rxn05560_c)
   Phosphoenolpyruvate [cytosol] + D-Fructose [extracellular] ⇌ Pyruvate [cytosol] + D-fructose-1-phosphate [cytosol]
   Genes: 863368_._3_._peg_._1515 or 863368_._3_._peg_._1890

9. mannitol transport via PEP:Pyr PTS (rxn05617_c)
   Phosphoenolpyruvate [cytosol] + D-Mannitol [extracellular] ⇌ Pyruvate [cytosol] + D-mannitol-1-phosphate [cytosol]
   Genes: 863368_._3_._peg_._1515 or 863368_._3_._peg_._1890

10. maltose transport via PEP:Pyr PTS (rxn05607_c)
   Phosphoenolpyruvate [cytosol] + Maltose [extracellular] ⇌ Pyruvate [cytosol] + maltose-6-phosphate [cytosol]
   Genes: 863368_._3_._peg_._1515 or 863368_._3_._peg_._1890

11. sucrose transport via PEP:Pyr PTS (rxn05655_c)
   Phosphoenolpyruvate [cytosol] + Sucrose [extracellular] ⇌ Pyruvate [cytosol] + 6-Phosphosucrose [cytosol]
   Genes: 863368_._3_._peg_._1515 or 863368_._3_._peg_._1890

12. Galactitol transport via PEP:Pyr PTS (rxn05567_c)
   Phosphoenolpyruvate [cytosol] + Dulcose [extracellular] ⇌ Pyruvate [cytosol] + Galactitol 1-phosphate [cytosol]
   Genes: (863368_._3_._peg_._1515 or 863368_._3_._peg_._1890) and 863368_._3_._peg_._649

13. N-Acetyl-D-glucosamine transport via PEP:Pyr PTS (rxn05485_c)
   Phosphoenolpyruvate [cytosol] + N-Acetyl-D-glucosamine [extracellular] ⇌ Pyruvate [cytosol] + N-Acetyl-D-glucosamine 6-phosphate [cytosol]
   Genes: 863368_._3_._peg_._1515 or 863368_._3_._peg_._1890

14. arbutin transport via PEP:Pyr PTS (rxn05501_c)
   Phosphoenolpyruvate [cytosol] + Ursin [extracellular] ⇌ Pyruvate [cytosol] + Arbutin-6P [cytosol]
   Genes: 863368_._3_._peg_._1515 or 863368_._3_._peg_._1890

15. D-sorbitol transport via PEP:Pyr PTS (rxn10184_c)
   Phosphoenolpyruvate [cytosol] + Sorbitol [extracellular] ⇌ Pyruvate [cytosol] + Sorbitol 6-phosphate [cytosol]
   Genes: 863368_._3_._peg_._1515 or 863368_._3_._peg_._1890

16. D-mannose transport via PEP:Pyr PTS (rxn05610_c)
   Phosphoenolpyruvate [cytosol] + D-Mannose [extracellular] ⇌ Pyruvate [cytosol] + D-mannose-6-phosphate [cytosol]
   Genes: 863368_._3_._peg_._1515 or 863368_._3_._peg_._1890

17. D-glucose transport via PEP:Pyr PTS (rxn05226_c)
   D-Glucose [extracellular] + Phosphoenolpyruvate [cytosol] ⇌ Pyruvate [cytosol] + D-glucose-6-phosphate [cytosol]
   Genes: 863368_._3_._peg_._1515 or 863368_._3_._peg_._1890

18. trehalose transport via PEP:Pyr PTS (rxn02005_c)
   Phosphoenolpyruvate [cytosol] + TRHL [extracellular] ⇌ Pyruvate [cytosol] + Trehalose 6-phosphate [cytosol]
   Genes: 863368_._3_._peg_._1515 or 863368_._3_._peg_._1890

19. cellobiose transport via PEP:Pyr PTS (rxn05518_c)
   Phosphoenolpyruvate [cytosol] + CELB [extracellular] ⇌ Pyruvate [cytosol] + cellobiose 6-phoshate [cytosol]
   Genes: 863368_._3_._peg_._1934

20. Cadmium-translocating P-type ATPase (rxn05516_c), EC 3.6.3.3, 3.6.3.46, 3.A.3.-.-
   H2O [cytosol] + ATP [cytosol] + Cd2+ [cytosol] → ADP [cytosol] + Phosphate [cytosol] + H+ [cytosol] + Cd2+ [extracellular]
   Genes: 863368_._3_._peg_._123 or 863368_._3_._peg_._1480 or 863368_._3_._peg_._388

21. H2Ot5 (rxn05319_c)
   H2O [cytosol] → H2O [extracellular]

22. Na+/glutamate symport (rxn05298_c)
   L-Glutamate [extracellular] + Na+ [extracellular] ⇌ L-Glutamate [cytosol] + Na+ [cytosol]
   Genes: 863368_._3_._peg_._268

23. 4-aminobutyrate/glutamate antiport (rxn10136_c)
   L-Glutamate [extracellular] + GABA [cytosol] ⇌ L-Glutamate [cytosol] + GABA [extracellular]
   Genes: 863368_._3_._peg_._1618 or 863368_._3_._peg_._1765

24. glycerol-3-phosphate transport in via proton symport (rxn05578_c)
   H+ [extracellular] + Glycerol-3-phosphate [extracellular] ⇌ H+ [cytosol] + Glycerol-3-phosphate [cytosol]
   Genes: 863368_._3_._peg_._680

25. L-arabinose transport via proton symport (rxn05500_c)
   H+ [extracellular] + L-Arabinose [extracellular] ⇌ H+ [cytosol] + L-Arabinose [cytosol]
   Genes: 863368_._3_._peg_._1870

26. D-gluconate transport via proton symport, reversible (rxn05571_c)
   H+ [extracellular] + GLCN [extracellular] ⇌ H+ [cytosol] + GLCN [cytosol]
   Genes: 863368_._3_._peg_._838

27. Ammonia transport via diffusion (rxn05466_c)
   NH3 [extracellular] ⇌ NH3 [cytosol]
   Genes: 863368_._3_._peg_._1179 or 863368_._3_._peg_._372

28. arginine/ornithine antiporter (rxn10131_c)
   L-Arginine [extracellular] + Ornithine [cytosol] ⇌ L-Arginine [cytosol] + Ornithine [extracellular]
   Genes: 863368_._3_._peg_._1212 or 863368_._3_._peg_._1504 or 863368_._3_._peg_._1505 or 863368_._3_._peg_._1613 or 863368_._3_._peg_._345

29. iron (II) transport via ABC system (rxn05555_c)
   H2O [cytosol] + ATP [cytosol] + Fe2+ [extracellular] → ADP [cytosol] + Phosphate [cytosol] + H+ [cytosol] + Fe2+ [cytosol]
   Genes: 863368_._3_._peg_._810

30. phosphate-transporting ATPase (rxn05145_c), EC 3.6.3.27, 3.A.1.7.-, 7.3.2.1
   H2O [cytosol] + ATP [cytosol] + Phosphate [extracellular] ⇌ ADP [cytosol] + 2 Phosphate [cytosol] + H+ [cytosol]
   Genes: 863368_._3_._peg_._1163 and 863368_._3_._peg_._1164 and 863368_._3_._peg_._1165 and 863368_._3_._peg_._1166

31. nonpolar-amino-acid-transporting ATPase (rxn05219_c), EC 3.6.3.22
   H2O [cytosol] + ATP [cytosol] + L-Methionine [extracellular] → ADP [cytosol] + Phosphate [cytosol] + L-Methionine [cytosol] + H+ [cytosol]
   Genes: (863368_._3_._peg_._1192 or 863368_._3_._peg_._1927 or 863368_._3_._peg_._397) and 863368_._3_._peg_._135

32. cytochrome oxidase bo3 (ubiquinol-8: 2.5 protons) (rxn10113_c)
   0.5 O2 [cytosol] + 2.5 H+ [cytosol] + Ubiquinol-8 [cytosol] → H2O [cytosol] + 2.5 H+ [extracellular] + Ubiquinone-8 [cytosol]
   Genes: 863368_._3_._peg_._275 and 863368_._3_._peg_._276

33. zinc transport via ABC system (rxn05150_c), EC 3.A.1.15.-, 7.2.2.s
   H2O [cytosol] + ATP [cytosol] + Zn2+ [extracellular] → ADP [cytosol] + Phosphate [cytosol] + Zn2+ [cytosol] + H+ [cytosol]
   Genes: 863368_._3_._peg_._1902

34. D-serine transport via proton symport (rxn05649_c), EC 2.A.3.1.-
   H+ [extracellular] + D-Serine [extracellular] ⇌ H+ [cytosol] + D-Serine [cytosol]
   Genes: 863368_._3_._peg_._1404 or 863368_._3_._peg_._602

35. SERt2 (rxn05307_c), EC 2.A.42.-.-
   L-Serine [extracellular] + H+ [extracellular] ⇌ L-Serine [cytosol] + H+ [cytosol]
   Genes: 863368_._3_._peg_._1404 or 863368_._3_._peg_._602

36. D-xylose transport in via proton symport (rxn05671_c)
   H+ [extracellular] + Xylose [extracellular] ⇌ H+ [cytosol] + Xylose [cytosol]
   Genes: 863368_._3_._peg_._1870

37. D-methionine transport via ABC system (rxn05183_c), EC 7.4.2.j
   H2O [cytosol] + ATP [cytosol] + D-Methionine [extracellular] → ADP [cytosol] + Phosphate [cytosol] + H+ [cytosol] + D-Methionine [cytosol]
   Genes: (863368_._3_._peg_._1192 or 863368_._3_._peg_._1927 or 863368_._3_._peg_._397) and 863368_._3_._peg_._135

38. Xanthine ion-coupled transport (rxn05202_c), EC 2.A.40.-.-
   H+ [extracellular] + XAN [extracellular] ⇌ H+ [cytosol] + XAN [cytosol]
   Genes: 863368_._3_._peg_._93

39. riboflavin transport in via proton symport (rxn05645_c)
   H+ [extracellular] + Riboflavin [extracellular] ⇌ H+ [cytosol] + Riboflavin [cytosol]
   Genes: 863368_._3_._peg_._909

40. D-alanine transport via proton symport (rxn05494_c), EC 2.A.3.1.-
   H+ [extracellular] + D-Alanine [extracellular] ⇌ H+ [cytosol] + D-Alanine [cytosol]
   Genes: (863368_._3_._peg_._1404 or 863368_._3_._peg_._602) or (863368_._3_._peg_._1404 or 863368_._3_._peg_._602)

41. D-galactose transport in via proton symport (rxn05566_c)
   H+ [extracellular] + Galactose [extracellular] ⇌ H+ [cytosol] + Galactose [cytosol]
   Genes: 863368_._3_._peg_._1870 or 863368_._3_._peg_._1455

42. Na+/malate symporter (rxn05207_c)
   L-Malate [extracellular] + Na+ [extracellular] ⇌ L-Malate [cytosol] + Na+ [cytosol]
   Genes: 863368_._3_._peg_._553

43. Maltose permease MAL31 (rxn05605_c), EC 2.A.56.-.-
   H+ [extracellular] + L-Malate [extracellular] ⇌ H+ [cytosol] + L-Malate [cytosol]
   Genes: 863368_._3_._peg_._553

44. L-lysine reversible transport via proton symport (rxn09674_c)
   L-Lysine [extracellular] + H+ [extracellular] ⇌ L-Lysine [cytosol] + H+ [cytosol]
   Genes: 863368_._3_._peg_._524

45. ATP phosphohydrolase (ferric-ion-transporting) (rxn05195_c), EC 3.6.3.30, 7.2.2.e
   H2O [cytosol] + ATP [cytosol] + fe3 [extracellular] → ADP [cytosol] + Phosphate [cytosol] + H+ [cytosol] + fe3 [cytosol]

46. Proton sodium antiport (rxn05209_c)
   H+ [cytosol] + Na+ [extracellular] ⇌ H+ [extracellular] + Na+ [cytosol]
   Genes: 863368_._3_._peg_._1920 or 863368_._3_._peg_._656 or (863368_._3_._peg_._110 and 863368_._3_._peg_._656)

47. Nitrate reductase (Menaquinol-8) (rxn10121_c)
   2 H+ [cytosol] + Nitrate [cytosol] + Menaquinol 8 [cytosol] ⇌ H2O [cytosol] + 2 H+ [extracellular] + Nitrite [cytosol] + Menaquinone 8 [cytosol]
   Genes: 863368_._3_._peg_._639 and 863368_._3_._peg_._640 and 863368_._3_._peg_._641 and 863368_._3_._peg_._642

48. manganese transport in via proton symport (rxn05618_c), EC 2.A.55.-.-
   Mn2+ [extracellular] + H+ [extracellular] → Mn2+ [cytosol] + H+ [cytosol]
   Genes: 863368_._3_._peg_._1605 or 863368_._3_._peg_._1716

49. cobalt transport in/out via permease (no H+) (rxn10474_c)
   Co2+ [cytosol] ⇌ Co2+ [extracellular]
   Genes: 863368_._3_._peg_._91

50. Nitrate reductase (Ubiquinol-8) (rxn10120_c), EC 1.7.99.4
   2 H+ [cytosol] + Nitrate [cytosol] + Ubiquinol-8 [cytosol] → H2O [cytosol] + 2 H+ [extracellular] + Nitrite [cytosol] + Ubiquinone-8 [cytosol]
   Genes: 863368_._3_._peg_._639 and 863368_._3_._peg_._640 and 863368_._3_._peg_._641 and 863368_._3_._peg_._642

51. L-methionine S-oxide transport via ABC system (rxn05613_c)
   H2O [cytosol] + ATP [cytosol] + L-Methionine S-oxide [extracellular] → ADP [cytosol] + Phosphate [cytosol] + H+ [cytosol] + L-Methionine S-oxide [cytosol]
   Genes: (863368_._3_._peg_._1192 or 863368_._3_._peg_._1927 or 863368_._3_._peg_._397) and 863368_._3_._peg_._135

52. chlorideion transport out via diffusion (rxn10473_c)
   Cl- [cytosol] ⇌ Cl- [extracellular]
   Genes: 863368_._3_._peg_._612

53. Transport of a-ketoglutarate, extracellular (rxn05493_c), EC 2.A.1.6.-
   2-Oxoglutarate [extracellular] + H+ [extracellular] ⇌ 2-Oxoglutarate [cytosol] + H+ [cytosol]
   Genes: 863368_._3_._peg_._553

54. Mercury (Hg+2) ABC transporter (rxn10343_c)
   H2O [cytosol] + ATP [cytosol] + Hg2+ [cytosol] → ADP [cytosol] + Phosphate [cytosol] + H+ [cytosol] + Hg2+ [extracellular]
   Genes: 863368_._3_._peg_._123 or 863368_._3_._peg_._1480 or 863368_._3_._peg_._388

55. cytochrome oxidase bd (menaquinol-8: 2 protons) (rxn10806_c)
   0.5 O2 [cytosol] + 2 H+ [cytosol] + Menaquinol 8 [cytosol] → H2O [cytosol] + 2 H+ [extracellular] + Menaquinone 8 [cytosol]
   Genes: 863368_._3_._peg_._275 or 863368_._3_._peg_._276

56. Hypoxanthine ion-coupled transport (rxn05201_c)
   H+ [extracellular] + HYXN [extracellular] ⇌ H+ [cytosol] + HYXN [cytosol]
   Genes: 863368_._3_._peg_._1424

57. O2 transport via diffusion (rxn05468_c)
   O2 [extracellular] ⇌ O2 [cytosol]

58. Uracil permease (rxn05197_c), EC 2.A.40.-.-
   H+ [extracellular] + Uracil [extracellular] ⇌ H+ [cytosol] + Uracil [cytosol]
   Genes: 863368_._3_._peg_._1887

59. ATP phosphohydrolase (polar-amino-acid-importing) (rxn05155_c), EC 3.6.3.21, 7.4.2.1
   H2O [cytosol] + ATP [cytosol] + L-Glutamine [extracellular] → ADP [cytosol] + Phosphate [cytosol] + L-Glutamine [cytosol] + H+ [cytosol]
   Genes: 863368_._3_._peg_._535

60. Potassium uptake (rxn05206_c), EC 1.A.1.-.-
   K+ [extracellular] ⇌ K+ [cytosol]
   Genes: 863368_._3_._peg_._179

61. thiamine transport via ABC system (rxn05177_c), EC 7.6.2.p
   H2O [cytosol] + ATP [cytosol] + Thiamin [extracellular] → ADP [cytosol] + Phosphate [cytosol] + H+ [cytosol] + Thiamin [cytosol]
   Genes: 863368_._3_._peg_._658 and 863368_._3_._peg_._659

62. CO2 transporter via diffusion (rxn05467_c)
   CO2 [extracellular] ⇌ CO2 [cytosol]

63. Octadecanoate transport via proton symport (rxn10161_c)
   H+ [extracellular] + ocdca [extracellular] → H+ [cytosol] + ocdca [cytosol]

64. 4-Hydroxybenzoate transport via proton symport (rxn12549_c)
   H+ [extracellular] + 4-Hydroxybenzoate [extracellular] → H+ [cytosol] + 4-Hydroxybenzoate [cytosol]

65. Branched chain amino acid:H+ symporter (Leucine) (rxn05243_c)
   H+ [extracellular] + L-Leucine [extracellular] → H+ [cytosol] + L-Leucine [cytosol]

66. Branched chain amino acid:H+ symporter (Isoleucine) (rxn05244_c)
   H+ [extracellular] + L-Isoleucine [extracellular] → H+ [cytosol] + L-Isoleucine [cytosol]

67. CoA transporter (rxn10832_c)
   CoA [extracellular] → CoA [cytosol]

68. Heme transport via ABC system (rxn05148_c)
   H2O [cytosol] + ATP [cytosol] + Heme [extracellular] → ADP [cytosol] + Phosphate [cytosol] + Heme [cytosol] + H+ [cytosol]

69. ATP phosphohydrolase (polar-amino-acid-importing) (rxn05164_c), EC 3.6.3.21
   H2O [cytosol] + ATP [cytosol] + L-Histidine [extracellular] → ADP [cytosol] + Phosphate [cytosol] + H+ [cytosol] + L-Histidine [cytosol]

70. folate transport via proton simport (rxn05255_c)
   H+ [extracellular] + Folate [extracellular] → H+ [cytosol] + Folate [cytosol]

71. TYRt6 (rxn05301_c), EC 2.A.3.1.-
   H+ [extracellular] + L-Tyrosine [extracellular] → H+ [cytosol] + L-Tyrosine [cytosol]

72. Menaquinone transport (rxn12664_c)
   Menaquinone 7 [extracellular] → Menaquinone 7 [cytosol]

73. L-valine transport in via proton symport (rxn05669_c)
   H+ [extracellular] + L-Valine [extracellular] → H+ [cytosol] + L-Valine [cytosol]

74. calcium transport in/out via proton antiporter (rxn05514_c), EC 2.A.19.-.-
   Ca2+ [extracellular] + H+ [cytosol] → Ca2+ [cytosol] + H+ [extracellular]

75. oxidized glutathione irreversible uniport (rxn09677_c)
   Oxidized glutathione [extracellular] → Oxidized glutathione [cytosol]

76. spermidine transport via ABC system (rxn05175_c), EC 3.6.3.31
   H2O [cytosol] + ATP [cytosol] + Spermidine [extracellular] → ADP [cytosol] + Phosphate [cytosol] + H+ [cytosol] + Spermidine [cytosol]

77. Guanosine ion-coupled transport (rxn05204_c)
   H+ [extracellular] + Guanosine [extracellular] → H+ [cytosol] + Guanosine [cytosol]

78. NADP transporter (rxn13360_c)
   NADP [extracellular] → NADP [cytosol]

79. PHEt6 (rxn05306_c), EC 2.A.3.1.-
   L-Phenylalanine [extracellular] + H+ [extracellular] → L-Phenylalanine [cytosol] + H+ [cytosol]

80. sulfate transport in via proton symport (rxn05651_c), EC 2.A.53.-.-
   Sulfate [extracellular] + H+ [extracellular] → Sulfate [cytosol] + H+ [cytosol]

81. L-tryptophan transport in via proton symport (rxn05663_c), EC 2.A.3.1.-
   L-Tryptophan [extracellular] + H+ [extracellular] → L-Tryptophan [cytosol] + H+ [cytosol]

82. Dephospho-CoA transporter (rxn13781_c)
   2 H+ [extracellular] + Dephospho-CoA [extracellular] → 2 H+ [cytosol] + Dephospho-CoA [cytosol]

83. S-methylmethionine permease (rxn09671_c)
   H+ [cytosol] + S-Methyl-L-methionine [cytosol] → H+ [extracellular] + S-Methyl-L-methionine [extracellular]

84. S-Adenosyl-L-homocysteine transporter (rxn13778_c)
   S-Ribosylhomocysteine [extracellular] → S-Ribosylhomocysteine [cytosol]

85. Copper transport via ABC system (rxn10481_c)
   H2O [cytosol] + ATP [cytosol] + Cu2+ [extracellular] → ADP [cytosol] + Phosphate [cytosol] + Cu2+ [cytosol] + H+ [cytosol]
   Genes: 863368_._3_._peg_._123 or 863368_._3_._peg_._1480 or 863368_._3_._peg_._388

86. Copper-transporting ATPase (rxn05528_c), EC 3.6.3.-, 3.6.3.4, 3.A.3.-.-
   H2O [cytosol] + ATP [cytosol] + Cu2+ [cytosol] → ADP [cytosol] + Phosphate [cytosol] + Cu2+ [extracellular] + H+ [cytosol]
   Genes: 863368_._3_._peg_._123 or 863368_._3_._peg_._1480 or 863368_._3_._peg_._388

87. Mg2+-importing ATPase (rxn10571_c), EC 3.6.3.2, 7.2.2.m
   H2O [cytosol] + ATP [cytosol] + Mg [extracellular] → ADP [cytosol] + Phosphate [cytosol] + H+ [cytosol] + Mg [cytosol]

88. magnesium transport in/out via permease (no H+) (rxn05616_c), EC 1.A.35.-.-
   Mg [cytosol] ⇌ Mg [extracellular]
   Genes: 863368_._3_._peg_._91

Genes: 863368_._3_._peg_._1178, 863368_._3_._peg_._275, 863368_._3_._peg_._1192, 863368_._3_._peg_._1927, 863368_._3_._peg_._397, 863368_._3_._peg_._135, 863368_._3_._peg_._123, 863368_._3_._peg_._1480, 863368_._3_._peg_._388, 863368_._3_._peg_._1404, 863368_._3_._peg_._602, 863368_._3_._peg_._1515, 863368_._3_._peg_._1890, 863368_._3_._peg_._268, 863368_._3_._peg_._680, 863368_._3_._peg_._1870, 863368_._3_._peg_._838, 863368_._3_._peg_._1179, 863368_._3_._peg_._372, 863368_._3_._peg_._1212, 863368_._3_._peg_._1504, 863368_._3_._peg_._1505, 863368_._3_._peg_._1613, 863368_._3_._peg_._345, 863368_._3_._peg_._810, 863368_._3_._peg_._1163, 863368_._3_._peg_._1164, 863368_._3_._peg_._1165, 863368_._3_._peg_._1166, 863368_._3_._peg_._276, 863368_._3_._peg_._1902, 863368_._3_._peg_._649, 863368_._3_._peg_._1618, 863368_._3_._peg_._1765, 863368_._3_._peg_._93, 863368_._3_._peg_._909, 863368_._3_._peg_._1455, 863368_._3_._peg_._553, 863368_._3_._peg_._524, 863368_._3_._peg_._1920, 863368_._3_._peg_._656, 863368_._3_._peg_._110, 863368_._3_._peg_._639, 863368_._3_._peg_._640, 863368_._3_._peg_._641, 863368_._3_._peg_._642, 863368_._3_._peg_._1605, 863368_._3_._peg_._1716, 863368_._3_._peg_._91, 863368_._3_._peg_._612, 863368_._3_._peg_._1424, 863368_._3_._peg_._1887, 863368_._3_._peg_._535, 863368_._3_._peg_._179, 863368_._3_._peg_._658, 863368_._3_._peg_._659, 863368_._3_._peg_._1934